Phenylalanine metabolism in Salmonella enterica subsp enterica serovar Newport str CVM N1543
Subsystem of AGORA2 Salmonella enterica subsp enterica serovar Newport str CVM N1543, a genome-scale metabolic model of Salmonella enterica subsp enterica serovar Newport str CVM N1543, version 2.01. It holds 20 reactions and 31 genes.

1. 3-deoxy-D-arabino-heptulosonate 7-phosphate synthetase (DDPA), EC 4.1.2.15
   D-Erythrose 4-phosphate + H2O + Phosphoenolpyruvate => 2-Dehydro-3-deoxy-D-arabino-heptonate 7-phosphate + phosphate  (cytosol)
   Genes: unknown gene and (SEEN543_RS17210 or SEEN543_RS10940 or SEEN543_RS20495) and unknown gene
   MetaNetX MNXR1486

2. 3-dehydroquinate synthase (DHQS), EC 4.2.3.4
   2-Dehydro-3-deoxy-D-arabino-heptonate 7-phosphate => 3-Dehydroquinate + phosphate  (cytosol)
   Genes: WP_000439824.1 or SEEN543_RS06675
   MetaNetX MNXR1594

3. 3-dehydroquinate dehydratase, irreversible (DHQTi), EC 4.2.1.10
   3-Dehydroquinate => 3-Dehydroshikimate + H2O  (cytosol)
   Genes: SEEN543_RS20550
   MetaNetX MNXR55233

4. shikimate dehydrogenase (SHK3Dr), EC 1.1.1.25
   3-Dehydroshikimate + H+ + NADPH <=> NADP+ + Shikimate  (cytosol)
   Genes: SEEN543_RS07120 or SEEN543_RS20555 or WP_000166711.1 or SEEN543_RS04770 or WP_000451198.1 or WP_000383488.1
   MetaNetX MNXR55917

5. shikimate:NAD+ 3-oxidoreductase (SHK3OR)
   NAD+ + Shikimate <=> 3-Dehydroshikimate + H+ + NADH  (cytosol)
   Genes: WP_000383488.1

6. shikimate kinase (SHKK), EC 2.7.1.71
   ATP + Shikimate => ADP + H+ + Shikimate 5-phosphate  (cytosol)
   Genes: 858307.3.1960_3.peg or 858307.3.785_1.peg
   MetaNetX MNXR4842

7. 3-phosphoshikimate 1-carboxyvinyltransferase (PSCVT), EC 2.5.1.19
   Phosphoenolpyruvate + Shikimate 5-phosphate <=> 5-O-(1-Carboxyvinyl)-3-phosphoshikimate + phosphate  (cytosol)
   Genes: 858307.3.4061_6.peg
   MetaNetX MNXR4464

8. chorismate synthase (CHORS), EC 4.2.3.5
   5-O-(1-Carboxyvinyl)-3-phosphoshikimate => chorismate + phosphate  (cytosol)
   Genes: 858307.3.4731.peg
   MetaNetX MNXR1160

9. chorismate mutase (CHORM), EC 5.4.99.5
   chorismate => Prephenate  (cytosol)
   Genes: 858307.3.4351_10_23.peg or 858307.3.4353_10_13.peg
   MetaNetX MNXR1159

10. L-arogenate aminotransferase (LAGAT)
   L-Arogenate + 2-Oxoglutarate <=> L-glutamate + Prephenate  (cytosol)
   Genes: WP_001520281.1 or SEEN543_RS08030

11. Phenylalanine Transaminase (PHETA1), EC 2.6.1.1, 2.6.1.42, 2.6.1.5, 2.6.1.57, 2.6.1.58, 2.6.1.9
   2-Oxoglutarate + L-phenylalanine <=> L-glutamate + keto-phenylpyruvate  (cytosol)
   Genes: 858307.3.2760_20.peg or 858307.3.4041_21.peg or 858307.3.4274_21.peg or 858307.3.52_16.peg or 858307.3.868_21.peg
   Rhea 25155; KEGG R00694; MetaNetX MNXR102631

12. L-arogenate:2-oxoglutarate aminotransferase (LARGNAT), EC 2.6.1.57
   L-Arogenate + Oxaloacetate <=> L-aspartate + Prephenate  (cytosol)
   Genes: 858307.3.2760_20.peg or 858307.3.4041_21.peg or 858307.3.4274_21.peg or 858307.3.52_16.peg or 858307.3.868_21.peg
   MetaNetX MNXR8691

13. prephenate dehydratase (PPNDH), EC 4.2.1.51
   H+ + Prephenate => CO2 + H2O + keto-phenylpyruvate  (cytosol)
   Genes: 858307.3.4353_10_13.peg
   MetaNetX MNXR4404

14. L-quinate:NADP+ 3-oxidoreductase (QUI3OR)
   NADP+ + Quinate <=> 3-Dehydroquinate + H+ + NADPH  (cytosol)
   Genes: WP_000383488.1

15. Quinate:NAD+ 5-oxidoreductase (QUI5OR)
   NAD+ + Quinate <=> 3-Dehydroquinate + H+ + NADH  (cytosol)
   Genes: WP_000383488.1

16. 2-hydroxy-6-ketonona-2,4-dienedioic acid hydrolase (HKNDDH), EC 3.7.1.-
   H2O + 2-Hydroxy-6-oxonona-2,4-diene-1,9-dioate => H+ + 2-Oxopent-4-enoate + Succinate  (cytosol)
   Genes: SEEN543_RS24210
   MetaNetX MNXR71753

17. 2-hydroxy-6-ketononotrienedioate hydrolase (HKNTDH), EC 3.7.1.14
   H2O + 2-hydroxy-6-ketononatrienedioate => Fumarate + H+ + 2-Oxopent-4-enoate  (cytosol)
   Genes: SEEN543_RS24210
   MetaNetX MNXR79300

18. L-Phenylalanine Carboxy-Lyase (PHYCBOXL), EC 4.1.1.28, 4.1.1.53
   H+ + L-phenylalanine => CO2 + 2-phenylethanamine  (cytosol)
   Genes: WP_001005548.1 or SEEN543_RS03260
   Rhea 19720; KEGG R00699; MetaNetX MNXR102650

19. Phenethylamine Oxidase (PEAMNO), EC 1.4.3.21, 1.4.3.4, 1.4.3.6
   H2O + O2 + 2-phenylethanamine => Hydrogen peroxide + Ammonium + phenylacetaldehyde  (cytosol)
   Genes: WP_001094307.1
   Rhea 25268; KEGG R02613; MetaNetX MNXR102461

20. L-Phenylalanine ammonia-lyase (PhAL)
   L-phenylalanine <=> trans-Cinnamate + Ammonium  (cytosol)
   Genes: SEEN543_RS17370 or WP_001095242.1

Genes: 858307.3.4351_10_23.peg, 858307.3.4353_10_13.peg, 858307.3.4731.peg, SEEN543_RS17210, SEEN543_RS10940, SEEN543_RS20495, WP_000439824.1, SEEN543_RS06675, SEEN543_RS20550, SEEN543_RS24210, WP_001520281.1, SEEN543_RS08030, 858307.3.2760_20.peg, 858307.3.4041_21.peg, 858307.3.4274_21.peg, 858307.3.52_16.peg, 858307.3.868_21.peg, WP_001094307.1, WP_001005548.1, SEEN543_RS03260, 858307.3.4061_6.peg, SEEN543_RS17370, WP_001095242.1, WP_000383488.1, SEEN543_RS07120, SEEN543_RS20555, WP_000166711.1, SEEN543_RS04770, WP_000451198.1, 858307.3.1960_3.peg, 858307.3.785_1.peg